Vitamin B6 metabolism in an organism or community that the file does not name
Subsystem of Peptostreptococcaceae_MAG_01__testmultiplegenomes_RAST_fbamodel_SEED_model (TheMEMOLab/SalmonMicrobialGenomeAtlas_SMGA), a genome-scale metabolic model of an organism or community that the file does not name. It holds 5 reactions and 4 genes.
The model file names no subsystems; reactions are grouped by the subsystem or pathway that their identifiers have in BiGG, VMH, KEGG or MetaCyc, so a group may be only a fragment of its pathway.

1. ATP:pyridoxal 5'-phosphotransferase, EC 2.7.1.35
   ATP + Pyridoxal => ADP + Pyridoxal phosphate + H+  (cytosol_0)
   Genes: Peptostreptococcaceae_MAG_01__testmultiplegenomes.RAST.CDS.681

2. ATP pyridoxine 5 phosphotransferase, EC 2.7.1.-, 2.7.1.35
   ATP + Pyridoxol => ADP + H+ + Pyridoxine phosphate  (cytosol_0)
   Genes: Peptostreptococcaceae_MAG_01__testmultiplegenomes.RAST.CDS.681

3. ATP:pyridoxal 5'-phosphotransferase, EC 2.7.1.35
   ATP + PM => ADP + H+ + Pyridoxamine phosphate  (cytosol_0)
   Genes: Peptostreptococcaceae_MAG_01__testmultiplegenomes.RAST.CDS.681

4. Pyridoxal 5 phosphate synthase
   L-Glutamine + Glyceraldehyde3-phosphate + D-Ribulose5-phosphate => 3 H2O + Phosphate + Pyridoxal phosphate + L-Glutamate + H+  (cytosol_0)
   Genes: Peptostreptococcaceae_MAG_01__testmultiplegenomes.RAST.CDS.2197 or Peptostreptococcaceae_MAG_01__testmultiplegenomes.RAST.CDS.2196

5. O-Phospho-4-hydroxy-L-threonine:2-oxoglutarate aminotransferase, EC 2.6.1.52
   2-Oxoglutarate + 4-(Phosphonooxy)-threonine <=> L-Glutamate + 2-Oxo-3-hydroxy-4-phosphobutanoate  (cytosol_0)
   Genes: Peptostreptococcaceae_MAG_01__testmultiplegenomes.RAST.CDS.1234

Genes: Peptostreptococcaceae_MAG_01__testmultiplegenomes.RAST.CDS.681, Peptostreptococcaceae_MAG_01__testmultiplegenomes.RAST.CDS.2197, Peptostreptococcaceae_MAG_01__testmultiplegenomes.RAST.CDS.2196, Peptostreptococcaceae_MAG_01__testmultiplegenomes.RAST.CDS.1234